Metabolic pathways - Mumia sp. ZJ1417 (part 3 of 8)
KEGG pathway muz01100
Organism: Mumia sp. ZJ1417 (Prokaryotes > Bacteria > Actinomycetota > Mumia)
Projected from a reference pathway through KEGG orthologs, so not all of it need apply to this organism.

UDP-Glc biosynthesis, Glc => UDP-Glc (module M00549, complete in this genome)
Step 3: D-Glucose 1-phosphate <=> UDP-glucose. UTP + D-Glucose 1-phosphate <=> Diphosphate + UDP-glucose (R00289, EC 2.7.7.9). Catalysed by UTP--glucose-1-phosphate uridylyltransferase: H4N58_03920.

Glycine cleavage system (module M00621, complete in this genome)
Step 1: Glycine + Lipoylprotein <=> [Protein]-S8-aminomethyldihydrolipoyllysine + CO2 (R03425, EC 1.4.4.2). Catalysed by glycine cleavage system P protein (glycine dehydrogenase): gcvP (H4N58_09825).
Step 2: [Protein]-S8-aminomethyldihydrolipoyllysine + Tetrahydrofolate <=> Dihydrolipoylprotein + 5,10-Methylenetetrahydrofolate + Ammonia (R04125, EC 2.1.2.10). Catalysed by glycine cleavage system T protein (aminomethyltransferase): gcvT (H4N58_07475).
Step 3: Dihydrolipoylprotein <=> Lipoylprotein. Dihydrolipoylprotein + NAD+ <=> Lipoylprotein + NADH + H+ (R03815, EC 1.8.1.4). Catalysed by dihydrolipoyl dehydrogenase: lpdA.
Step 4: From the substrate of step 2: Glycine + Tetrahydrofolate <=> Ammonia + 5,10-Methylenetetrahydrofolate. Glycine + Tetrahydrofolate + NAD+ <=> 5,10-Methylenetetrahydrofolate + Ammonia + CO2 + NADH + H+ (R01221, EC 1.4.1.27). Catalysed by glycine cleavage system P protein (glycine dehydrogenase): gcvP; dihydrolipoyl dehydrogenase: lpdA; glycine cleavage system T protein (aminomethyltransferase): gcvT; glycine cleavage system H protein: gcvH (H4N58_09800).

Leucine biosynthesis, 2-oxoisovalerate => 2-oxoisocaproate (module M00432, complete in this genome)
Step 1: 3-Methyl-2-oxobutanoic acid + Acetyl-CoA <=> alpha-Isopropylmalate. alpha-Isopropylmalate + CoA <=> Acetyl-CoA + 3-Methyl-2-oxobutanoic acid + H2O (R01213, EC 2.3.3.13). Catalysed by 2-isopropylmalate synthase: leuA (H4N58_06865), H4N58_13125.
Step 2: alpha-Isopropylmalate => (2R,3S)-3-Isopropylmalate. alpha-Isopropylmalate <=> 2-Isopropylmaleate + H2O (R03968, EC 4.2.1.33). Catalysed by 3-isopropylmalate/(R)-2-methylmalate dehydratase large subunit: leuC (H4N58_06940), leuC (H4N58_09605); 3-isopropylmalate/(R)-2-methylmalate dehydratase small subunit: leuD (H4N58_06945). Then: (2R,3S)-3-Isopropylmalate <=> 2-Isopropylmaleate + H2O (R04001, EC 4.2.1.33). Catalysed by 3-isopropylmalate/(R)-2-methylmalate dehydratase large subunit: leuC; 3-isopropylmalate/(R)-2-methylmalate dehydratase small subunit: leuD.
Step 3: (2R,3S)-3-Isopropylmalate <=> 4-Methyl-2-oxopentanoate. (2R,3S)-3-Isopropylmalate + NAD+ <=> (2S)-2-Isopropyl-3-oxosuccinate + NADH + H+ (R04426, EC 1.1.1.85). Catalysed by 3-isopropylmalate dehydrogenase: H4N58_13150. Then: 4-Methyl-2-oxopentanoate + CO2 <=> (2S)-2-Isopropyl-3-oxosuccinate (R01652). Non-enzymatic.

dTDP-L-Rha biosynthesis, Glc-1P => dTDP-L-Rha (module M00793, complete in this genome)
Step 1: D-Glucose 1-phosphate <=> dTDP-glucose. dTTP + D-Glucose 1-phosphate <=> Diphosphate + dTDP-glucose (R02328, EC 2.7.7.24). Catalysed by glucose-1-phosphate thymidylyltransferase: rfbA (H4N58_17600).
Step 2: dTDP-glucose <=> dTDP-4-oxo-6-deoxy-D-glucose. dTDP-glucose <=> dTDP-4-oxo-6-deoxy-D-glucose + H2O (R06513, EC 4.2.1.46). Catalysed by dTDP-glucose 4,6-dehydratase: rfbB (H4N58_17615).
Step 3: dTDP-4-oxo-6-deoxy-D-glucose <=> dTDP-4-dehydro-beta-L-rhamnose (R06514, EC 5.1.3.13). Catalysed by dTDP-4-dehydrorhamnose 3,5-epimerase/reductase: H4N58_17620.
Step 4: dTDP-4-dehydro-beta-L-rhamnose <=> dTDP-L-rhamnose. dTDP-L-rhamnose + NADP+ <=> dTDP-4-dehydro-beta-L-rhamnose + NADPH + H+ (R02777, EC 1.1.1.133). Catalysed by dTDP-4-dehydrorhamnose 3,5-epimerase/reductase: H4N58_17620.

Lipoic acid biosynthesis, plants and bacteria, octanoyl-ACP => dihydrolipoyl-E2/H (module M00881, complete in this genome)
Step 1: Octanoyl-[acp] <=> [Lipoyl-carrier protein E2]-N6-octanoyl-L-lysine. Octanoyl-[acp] + Lipoyl-carrier protein E2 <=> [Lipoyl-carrier protein E2]-N6-octanoyl-L-lysine + Acyl-carrier protein (R12427, EC 2.3.1.181). Catalysed by lipoyl(octanoyl) transferase: lipB (H4N58_07430).
Step 2: [Lipoyl-carrier protein E2]-N6-octanoyl-L-lysine <=> Enzyme N6-(dihydrolipoyl)lysine. [Lipoyl-carrier protein E2]-N6-octanoyl-L-lysine + [Fe-S] cluster scaffold protein carrying a [4Fe-4S]2+ cluster + 2 S-Adenosyl-L-methionine + 2 Reduced [2Fe-2S] ferredoxin + 8 H+ <=> Enzyme N6-(dihydrolipoyl)lysine + [Fe-S] cluster scaffold protein + 2 Hydrogen sulfide + 4 Fe2+ + 2 L-Methionine + 2 5'-Deoxyadenosine + 2 Oxidized [2Fe-2S] ferredoxin (R12423, EC 2.8.1.8). Catalysed by lipoyl synthase: lipA (H4N58_07425).
Step 3: From the substrate of step 1: Octanoyl-[acp] <=> [Glycine cleavage system H]-N6-octanoyl-L-lysine. Octanoyl-[acp] + Glycine cleavage system H <=> [Glycine cleavage system H]-N6-octanoyl-L-lysine + Acyl-carrier protein (R12428, EC 2.3.1.181). Catalysed by lipoyl(octanoyl) transferase: lipB.
Step 4: [Glycine cleavage system H]-N6-octanoyl-L-lysine <=> Dihydrolipoylprotein. [Glycine cleavage system H]-N6-octanoyl-L-lysine + [Fe-S] cluster scaffold protein carrying a [4Fe-4S]2+ cluster + 2 S-Adenosyl-L-methionine + 2 Reduced [2Fe-2S] ferredoxin + 8 H+ <=> Dihydrolipoylprotein + [Fe-S] cluster scaffold protein + 2 Hydrogen sulfide + 4 Fe2+ + 2 L-Methionine + 2 5'-Deoxyadenosine + 2 Oxidized [2Fe-2S] ferredoxin (R12424, EC 2.8.1.8). Catalysed by lipoyl synthase: lipA.

Thiamine salvage pathway, HMP/HET => TMP (module M00899, complete in this genome)
Step 1: 5-(2-Hydroxyethyl)-4-methylthiazole <=> 4-Methyl-5-(2-phosphooxyethyl)thiazole. ATP + 5-(2-Hydroxyethyl)-4-methylthiazole <=> ADP + 4-Methyl-5-(2-phosphooxyethyl)thiazole (R04448, EC 2.7.1.50). Catalysed by hydroxyethylthiazole kinase: thiM (H4N58_13200).
Step 2: New starting compound: 4-Amino-5-hydroxymethyl-2-methylpyrimidine <=> 4-Amino-2-methyl-5-(phosphooxymethyl)pyrimidine. ATP + 4-Amino-5-hydroxymethyl-2-methylpyrimidine <=> ADP + 4-Amino-2-methyl-5-(phosphooxymethyl)pyrimidine (R03471, EC 2.7.1.49). Catalysed by hydroxymethylpyrimidine/phosphomethylpyrimidine kinase: thiD (H4N58_13190).
Step 3: 4-Amino-2-methyl-5-(phosphooxymethyl)pyrimidine <=> 4-Amino-5-hydroxymethyl-2-methylpyrimidine diphosphate. ATP + 4-Amino-2-methyl-5-(phosphooxymethyl)pyrimidine <=> ADP + 4-Amino-5-hydroxymethyl-2-methylpyrimidine diphosphate (R04509, EC 2.7.4.7). Catalysed by hydroxymethylpyrimidine/phosphomethylpyrimidine kinase: thiD.
Step 4: 4-Amino-5-hydroxymethyl-2-methylpyrimidine diphosphate + 4-Methyl-5-(2-phosphooxyethyl)thiazole <=> Thiamin monophosphate. 4-Amino-5-hydroxymethyl-2-methylpyrimidine diphosphate + 4-Methyl-5-(2-phosphooxyethyl)thiazole <=> Diphosphate + Thiamin monophosphate (R03223, EC 2.5.1.3). Catalysed by thiamine-phosphate pyrophosphorylase: thiE (H4N58_13195).

Serine biosynthesis, glycerate-3P => serine (module M00020, complete in this genome)
Step 1: 3-Phospho-D-glycerate <=> 3-Phosphonooxypyruvate. 3-Phospho-D-glycerate + NAD+ <=> 3-Phosphonooxypyruvate + NADH + H+ (R01513, EC 1.1.1.95). Catalysed by D-3-phosphoglycerate dehydrogenase / 2-oxoglutarate reductase: H4N58_13390, serA (H4N58_19480).
Step 2: 3-Phosphonooxypyruvate <=> O-Phospho-L-serine. O-Phospho-L-serine + 2-Oxoglutarate <=> 3-Phosphonooxypyruvate + L-Glutamate (R04173, EC 2.6.1.52). Catalysed by phosphoserine aminotransferase: H4N58_03720.
Step 3: O-Phospho-L-serine <=> L-Serine. O-Phospho-L-serine + H2O <=> L-Serine + Orthophosphate (R00582, EC 3.1.3.3). Catalysed by phosphoserine phosphatase: serB (H4N58_10700).

Proline biosynthesis, glutamate => proline (module M00015, complete in this genome)
Step 1: L-Glutamate <=> L-Glutamyl 5-phosphate. ATP + L-Glutamate <=> ADP + L-Glutamyl 5-phosphate (R00239, EC 2.7.2.11). Catalysed by glutamate 5-kinase: H4N58_06380.
Step 2: L-Glutamyl 5-phosphate <=> L-Glutamate 5-semialdehyde. L-Glutamate 5-semialdehyde + Orthophosphate + NADP+ <=> L-Glutamyl 5-phosphate + NADPH + H+ (R03313, EC 1.2.1.41). Catalysed by glutamate-5-semialdehyde dehydrogenase: H4N58_06390.
Step 3: L-Glutamate 5-semialdehyde <=> (S)-1-Pyrroline-5-carboxylate. L-Glutamate 5-semialdehyde <=> (S)-1-Pyrroline-5-carboxylate + H2O (R03314). Non-enzymatic.
Step 4: (S)-1-Pyrroline-5-carboxylate <=> L-Proline. L-Proline + NADP+ <=> (S)-1-Pyrroline-5-carboxylate + NADPH + H+ (R01251, EC 1.5.1.2). Catalysed by pyrroline-5-carboxylate reductase: proC (H4N58_17395).

Propanoyl-CoA metabolism, propanoyl-CoA => succinyl-CoA (module M00741, complete in this genome)
Step 1: Propanoyl-CoA <=> (S)-Methylmalonyl-CoA. ATP + Propanoyl-CoA + HCO3- <=> ADP + Orthophosphate + (S)-Methylmalonyl-CoA (R01859, EC 6.4.1.3). Catalysed by acetyl-CoA/propionyl-CoA/long-chain acyl-CoA carboxylase, biotin carboxylase, biotin carboxyl carrier protein: H4N58_00430, H4N58_15700; propionyl-CoA/long-chain acyl-CoA carboxylase carboxyl transferase subunit: H4N58_15640; acyl-CoA carboxylase epsilon subunit: H4N58_15645.
Step 2: (S)-Methylmalonyl-CoA <=> (R)-Methylmalonyl-CoA. (R)-Methylmalonyl-CoA <=> (S)-Methylmalonyl-CoA (R02765, EC 5.1.99.1). Catalysed by methylmalonyl-CoA/ethylmalonyl-CoA epimerase: mce (H4N58_06115).
Step 3: (R)-Methylmalonyl-CoA <=> Succinyl-CoA (R00833, EC 5.4.99.2). Catalysed by methylmalonyl-CoA mutase: H4N58_03745, scpA (H4N58_03750).

Dissimilatory nitrate reduction, nitrate => ammonia (module M00530, complete in this genome)
Step 1: Nitrate <=> Nitrite. Nitrite + Acceptor + H2O <=> Nitrate + Reduced acceptor (R00798, EC 1.7.99.-). Catalysed by assimilatory nitrate reductase electron transfer subunit: H4N58_12220; nitrate reductase / nitrite oxidoreductase, alpha subunit: H4N58_07380, H4N58_19165; nitrate reductase / nitrite oxidoreductase, beta subunit: narH (H4N58_07385), narH (H4N58_19160); assimilatory nitrate reductase catalytic subunit: H4N58_12225; nitrate reductase gamma subunit: narI (H4N58_07395), narI (H4N58_19150). Alternatively: Nitrate + Hydroquinone <=> Nitrite + Quinone + H2O (R09497, EC 1.7.5.1). Catalysed by nitrate reductase / nitrite oxidoreductase, alpha subunit: H4N58_07380, H4N58_19165; nitrate reductase / nitrite oxidoreductase, beta subunit: narH; nitrate reductase gamma subunit: narI.
Step 2: Nitrite <=> Ammonia. Ammonia + 3 NAD+ + 2 H2O <=> Nitrite + 3 NADH + 3 H+ (R00787, EC 1.7.1.15). Catalysed by nitrite reductase (NADH) large subunit: nirB (H4N58_12215); nitrite reductase (NADH) small subunit: nirD (H4N58_02865), nirD (H4N58_12210).

Pyruvate oxidation, pyruvate => acetyl-CoA (module M00307, complete in this genome)
Step 1: Pyruvate + Thiamin diphosphate => 2-(alpha-Hydroxyethyl)thiamine diphosphate. Pyruvate + Thiamin diphosphate <=> 2-(alpha-Hydroxyethyl)thiamine diphosphate + CO2 (R00014, EC 1.2.4.1, 2.2.1.6). Catalysed by pyruvate dehydrogenase E1 component: aceE (H4N58_07140); acetolactate synthase I/II/III large subunit: H4N58_01955, H4N58_13215; acetolactate synthase I/III small subunit: ilvN.
Step 2: 2-(alpha-Hydroxyethyl)thiamine diphosphate + Enzyme N6-(lipoyl)lysine <=> [Dihydrolipoyllysine-residue acetyltransferase] S-acetyldihydrolipoyllysine + Thiamin diphosphate (R03270, EC 1.2.4.1). Catalysed by pyruvate dehydrogenase E1 component: aceE.
Step 3: [Dihydrolipoyllysine-residue acetyltransferase] S-acetyldihydrolipoyllysine => Acetyl-CoA + Enzyme N6-(dihydrolipoyl)lysine. Acetyl-CoA + Enzyme N6-(dihydrolipoyl)lysine <=> CoA + [Dihydrolipoyllysine-residue acetyltransferase] S-acetyldihydrolipoyllysine (R02569, EC 2.3.1.12). Catalysed by pyruvate dehydrogenase E2 component (dihydrolipoyllysine-residue acetyltransferase): sucB (H4N58_07455).
- Alternative to steps 1-3: Pyruvate <=> Acetyl-CoA. Pyruvate + CoA + NAD+ <=> Acetyl-CoA + CO2 + NADH + H+ (R00209, EC 1.2.1.104). Catalysed by pyruvate dehydrogenase E1 component: aceE; dihydrolipoyl dehydrogenase: lpdA; pyruvate dehydrogenase E2 component (dihydrolipoyllysine-residue acetyltransferase): sucB. Alternatively: 2 Reduced ferredoxin + Acetyl-CoA + CO2 + 2 H+ <=> 2 Oxidized ferredoxin + Pyruvate + CoA (R01196, EC 1.2.7.11). Catalysed by 2-oxoglutarate/2-oxoacid ferredoxin oxidoreductase subunit alpha: H4N58_16880; 2-oxoglutarate/2-oxoacid ferredoxin oxidoreductase subunit beta: H4N58_16885.
Step 4: Enzyme N6-(dihydrolipoyl)lysine <=> Enzyme N6-(lipoyl)lysine. Reaction R07618 (lpdA), as in step 6 of module M00009.

GDP-Man biosynthesis, Fru-6P => GDP-Man (module M01000, complete in this genome)
Step 1: D-Fructose 6-phosphate <=> D-Mannose 6-phosphate. D-Mannose 6-phosphate <=> D-Fructose 6-phosphate (R00772, EC 5.3.1.8). Catalysed by mannose-6-phosphate isomerase: manA (H4N58_02710), H4N58_19445.
Step 2: D-Mannose 6-phosphate <=> D-Mannose 1-phosphate (R01818, EC 5.4.2.8). Catalysed by phosphomannomutase: H4N58_15525, H4N58_15790.
Step 3: D-Mannose 1-phosphate <=> GDP-mannose. GTP + D-Mannose 1-phosphate <=> Diphosphate + GDP-mannose (R00885, EC 2.7.7.13). Catalysed by mannose-1-phosphate guanylyltransferase: H4N58_17555.

Phosphate acetyltransferase-acetate kinase pathway, acetyl-CoA => acetate (module M00579, complete in this genome)
Step 1: Acetyl-CoA <=> Acetyl phosphate. Acetyl-CoA + Orthophosphate <=> CoA + Acetyl phosphate (R00230, EC 2.3.1.8). Catalysed by phosphate acetyltransferase: pta (H4N58_17115).
Step 2: Acetyl phosphate <=> Acetate. ATP + Acetate <=> ADP + Acetyl phosphate (R00315, EC 2.7.2.1). Catalysed by acetate kinase: H4N58_05010.

Proline degradation, proline => glutamate (module M00970, complete in this genome)
Step 1: L-Proline <=> (S)-1-Pyrroline-5-carboxylate. L-Proline + Quinone <=> (S)-1-Pyrroline-5-carboxylate + Hydroquinone (R01253, EC 1.5.5.2). Catalysed by RHH-type transcriptional regulator, proline utilization regulon repressor / proline dehydrogenase / delta 1-pyrroline-5-carboxylate dehydrogenase: H4N58_01100, H4N58_03090.
Step 2: (S)-1-Pyrroline-5-carboxylate <=> L-Glutamate 5-semialdehyde. L-Glutamate 5-semialdehyde <=> (S)-1-Pyrroline-5-carboxylate + H2O (R03314). Non-enzymatic.
Step 3: L-Glutamate 5-semialdehyde <=> L-Glutamate. L-Glutamate 5-semialdehyde + NADP+ + H2O <=> L-Glutamate + NADPH + H+ (R13148, EC 1.2.1.88). Catalysed by RHH-type transcriptional regulator, proline utilization regulon repressor / proline dehydrogenase / delta 1-pyrroline-5-carboxylate dehydrogenase: H4N58_01100, H4N58_03090.

Heme biosynthesis, plants and bacteria, glutamate => heme (module M00121, partly present)
Step 1: L-Glutamate <=> L-Glutamyl-tRNA(Glu). tRNA(Glu) + L-Glutamate + ATP <=> L-Glutamyl-tRNA(Glu) + Diphosphate + AMP (R05578, EC 6.1.1.17). Catalysed by glutamyl-tRNA synthetase: H4N58_06905, gluQRS (H4N58_19570).
Step 2: L-Glutamyl-tRNA(Glu) <=> (S)-4-Amino-5-oxopentanoate. Reaction R04109 (H4N58_17350), as in step 1 of module M00926.
Step 3: (S)-4-Amino-5-oxopentanoate <=> 5-Aminolevulinate. Reaction R02272 (hemL), as in step 2 of module M00926.
Step 4: 5-Aminolevulinate <=> Porphobilinogen. Reaction R00036 (hemB), as in step 3 of module M00926.
Step 5: Porphobilinogen <=> Hydroxymethylbilane. Reaction R00084 (hemC), as in step 4 of module M00926.
Step 6: Hydroxymethylbilane <=> Uroporphyrinogen III. Reaction R03165 (H4N58_12205, cobA), as in step 5 of module M00926.
Step 7: Uroporphyrinogen III <=> Coproporphyrinogen III. Reaction R03197 (hemE), as in step 6 of module M00926.
Step 8: Coproporphyrinogen III <=> Protoporphyrinogen IX. Reaction R03220 or R06895. No gene is listed for this step.
Step 9: Protoporphyrinogen IX <=> Protoporphyrin. Protoporphyrinogen IX + 3 Oxygen <=> Protoporphyrin + 3 Hydrogen peroxide (R03222, EC 1.3.3.4). Catalysed by protoporphyrinogen/coproporphyrinogen III oxidase: hemG.
Step 10: Protoporphyrin <=> Heme. Protoporphyrin + Fe2+ <=> Heme + 2 H+ (R00310, EC 4.98.1.1). Catalysed by protoporphyrin/coproporphyrin ferrochelatase: H4N58_11250.

Riboflavin biosynthesis, plants and bacteria, GTP => riboflavin/FMN/FAD (module M00125, partly present)
Step 1: GTP <=> 2,5-Diamino-6-(5-phospho-D-ribosylamino)pyrimidin-4(3H)-one. GTP + 4 H2O <=> Formate + 2,5-Diamino-6-(5-phospho-D-ribosylamino)pyrimidin-4(3H)-one + 2 Orthophosphate (R00425, EC 3.5.4.25). Catalysed by GTP cyclohydrolase II: H4N58_08665; 3,4-dihydroxy 2-butanone 4-phosphate synthase / GTP cyclohydrolase II: H4N58_09195.
Step 2: 2,5-Diamino-6-(5-phospho-D-ribosylamino)pyrimidin-4(3H)-one <=> 5-Amino-6-(5'-phosphoribosylamino)uracil. 2,5-Diamino-6-(5-phospho-D-ribosylamino)pyrimidin-4(3H)-one + H2O <=> 5-Amino-6-(5'-phosphoribosylamino)uracil + Ammonia (R03459, EC 3.5.4.26). Catalysed by diaminohydroxyphosphoribosylaminopyrimidine deaminase / 5-amino-6-(5-phosphoribosylamino)uracil reductase: ribD (H4N58_09180).
Step 3: 5-Amino-6-(5'-phosphoribosylamino)uracil <=> 5-Amino-6-(5'-phospho-D-ribitylamino)uracil. 5-Amino-6-(5'-phospho-D-ribitylamino)uracil + NADP+ <=> 5-Amino-6-(5'-phosphoribosylamino)uracil + NADPH + H+ (R03458, EC 1.1.1.193). Catalysed by diaminohydroxyphosphoribosylaminopyrimidine deaminase / 5-amino-6-(5-phosphoribosylamino)uracil reductase: ribD.
Step 4: 5-Amino-6-(5'-phospho-D-ribitylamino)uracil <=> 5-Amino-6-(1-D-ribitylamino)uracil. Reaction R07280. No gene is listed for this step.
Step 5: New starting compound: D-Ribulose 5-phosphate <=> L-3,4-Dihydroxybutan-2-one 4-phosphate. D-Ribulose 5-phosphate <=> L-3,4-Dihydroxybutan-2-one 4-phosphate + Formate (R07281, EC 4.1.99.12). Catalysed by 3,4-dihydroxy 2-butanone 4-phosphate synthase / GTP cyclohydrolase II: H4N58_09195.
Step 6: 5-Amino-6-(1-D-ribitylamino)uracil + L-3,4-Dihydroxybutan-2-one 4-phosphate <=> 6,7-Dimethyl-8-(D-ribityl)lumazine. 5-Amino-6-(1-D-ribitylamino)uracil + L-3,4-Dihydroxybutan-2-one 4-phosphate <=> 6,7-Dimethyl-8-(D-ribityl)lumazine + 2 H2O + Orthophosphate (R04457, EC 2.5.1.78). Catalysed by 6,7-dimethyl-8-ribityllumazine synthase: H4N58_09200.
Step 7: 6,7-Dimethyl-8-(D-ribityl)lumazine <=> Riboflavin. 2 6,7-Dimethyl-8-(D-ribityl)lumazine <=> Riboflavin + 5-Amino-6-(1-D-ribitylamino)uracil (R00066, EC 2.5.1.9). Catalysed by riboflavin synthase: H4N58_09185.
Step 8: Riboflavin <=> FMN. ATP + Riboflavin <=> ADP + FMN (R00549, EC 2.7.1.26). Catalysed by riboflavin kinase / FMN adenylyltransferase: H4N58_12370.
Step 9: FMN <=> FAD. ATP + FMN <=> Diphosphate + FAD (R00161, EC 2.7.7.2). Catalysed by riboflavin kinase / FMN adenylyltransferase: H4N58_12370.

Deoxyribonucleotide biosynthesis, ADP/GDP/CDP/UDP => dATP/dGTP/dCTP/dUTP (module M00053, partly present)
Step 1: ADP <=> dADP. dADP + Thioredoxin disulfide + H2O <=> Thioredoxin + ADP (R02017, EC 1.17.4.1). Catalysed by ribonucleoside-diphosphate reductase alpha chain: H4N58_11835.
Step 2: dADP <=> dATP. ATP + dADP <=> ADP + dATP (R01137, EC 2.7.4.6). Catalysed by nucleoside-diphosphate kinase: ndk.
Step 3: New starting compound: GDP <=> dGDP. dGDP + Thioredoxin disulfide + H2O <=> GDP + Thioredoxin (R02019, EC 1.17.4.1). Catalysed by ribonucleoside-diphosphate reductase alpha chain: H4N58_11835.
Step 4: dGDP <=> dGTP. ATP + dGDP <=> ADP + dGTP (R01857, EC 2.7.4.6). Catalysed by nucleoside-diphosphate kinase: ndk.
Step 5: New starting compound: CDP <=> dCDP. dCDP + Thioredoxin disulfide + H2O <=> Thioredoxin + CDP (R02024, EC 1.17.4.1). Catalysed by ribonucleoside-diphosphate reductase alpha chain: H4N58_11835.
Step 6: dCDP <=> dCTP. ATP + dCDP <=> ADP + dCTP (R02326, EC 2.7.4.6). Catalysed by nucleoside-diphosphate kinase: ndk.
Step 7: New starting compound: UDP <=> dUDP. dUDP + Thioredoxin disulfide + H2O <=> Thioredoxin + UDP (R02018, EC 1.17.4.1). Catalysed by ribonucleoside-diphosphate reductase alpha chain: H4N58_11835.
Step 8: dUDP <=> dUTP. ATP + dUDP <=> ADP + dUTP (R02331, EC 2.7.4.6). Catalysed by nucleoside-diphosphate kinase: ndk.

Leucine degradation, leucine => acetoacetate + acetyl-CoA (module M00036, partly present)
Step 1: L-Leucine <=> 4-Methyl-2-oxopentanoate. L-Leucine + 2-Oxoglutarate <=> 4-Methyl-2-oxopentanoate + L-Glutamate (R01090, EC 2.6.1.42). Catalysed by branched-chain amino acid aminotransferase: H4N58_08710, H4N58_13145.
Step 2: 4-Methyl-2-oxopentanoate + Enzyme N6-(lipoyl)lysine => [Dihydrolipoyllysine-residue (2-methylpropanoyl)transferase] S-(3-methylbutanoyl)dihydrolipoyllysine. 4-Methyl-2-oxopentanoate + Thiamin diphosphate <=> 3-Methyl-1-hydroxybutyl-ThPP + CO2 (R07601, EC 1.2.4.4). Catalysed by 2-oxoisovalerate dehydrogenase E1 component subunit alpha: pdhA (H4N58_18705); 2-oxoisovalerate dehydrogenase E1 component subunit beta: H4N58_18700. Then: 3-Methyl-1-hydroxybutyl-ThPP + Enzyme N6-(lipoyl)lysine <=> [Dihydrolipoyllysine-residue (2-methylpropanoyl)transferase] S-(3-methylbutanoyl)dihydrolipoyllysine + Thiamin diphosphate (R07602, EC 1.2.4.4). Catalysed by 2-oxoisovalerate dehydrogenase E1 component subunit alpha: pdhA; 2-oxoisovalerate dehydrogenase E1 component subunit beta: H4N58_18700.
Step 3: [Dihydrolipoyllysine-residue (2-methylpropanoyl)transferase] S-(3-methylbutanoyl)dihydrolipoyllysine <=> 3-Methylbutanoyl-CoA + Enzyme N6-(dihydrolipoyl)lysine. 3-Methylbutanoyl-CoA + Enzyme N6-(dihydrolipoyl)lysine <=> CoA + [Dihydrolipoyllysine-residue (2-methylpropanoyl)transferase] S-(3-methylbutanoyl)dihydrolipoyllysine (R04097, EC 2.3.1.168). Catalysed by 2-oxoisovalerate dehydrogenase E2 component (dihydrolipoyl transacylase): H4N58_18695.
Step 4: Enzyme N6-(dihydrolipoyl)lysine <=> Enzyme N6-(lipoyl)lysine. Reaction R07618 (lpdA), as in step 6 of module M00009.
Step 5: From the product of step 3: 3-Methylbutanoyl-CoA <=> 3-Methylcrotonyl-CoA. 3-Methylbutanoyl-CoA + FAD <=> 3-Methylcrotonyl-CoA + FADH2 (R04095, EC 1.3.8.7). Catalysed by acyl-CoA dehydrogenase: H4N58_10645, H4N58_13575, H4N58_18925.
Step 6: 3-Methylcrotonyl-CoA <=> 3-Methylglutaconyl-CoA. ATP + 3-Methylcrotonyl-CoA + HCO3- <=> ADP + Orthophosphate + 3-Methylglutaconyl-CoA (R04138, EC 6.4.1.4). Catalysed by 3-methylcrotonyl-CoA carboxylase beta subunit: H4N58_00425.
Step 7: 3-Methylglutaconyl-CoA <=> (S)-3-Hydroxy-3-methylglutaryl-CoA. Reaction R02085. No gene is listed for this step.
Step 8: (S)-3-Hydroxy-3-methylglutaryl-CoA <=> Acetoacetate. (S)-3-Hydroxy-3-methylglutaryl-CoA <=> Acetyl-CoA + Acetoacetate (R01360, EC 4.1.3.4). Catalysed by hydroxymethylglutaryl-CoA lyase: H4N58_00435, H4N58_03190, H4N58_12895.

Menaquinone biosynthesis, chorismate (+ polyprenyl-PP) => menaquinol (module M00116, partly present)
Step 1: Chorismate <=> Isochorismate (R01717, EC 5.4.4.2). Catalysed by menaquinone-specific isochorismate synthase: H4N58_17045.
Step 2: Isochorismate <=> 2-Succinyl-5-enolpyruvyl-6-hydroxy-3-cyclohexene-1-carboxylate. Isochorismate + 2-Oxoglutarate <=> 2-Succinyl-5-enolpyruvyl-6-hydroxy-3-cyclohexene-1-carboxylate + CO2 (R08165, EC 2.2.1.9). Catalysed by 2-succinyl-5-enolpyruvyl-6-hydroxy-3-cyclohexene-1-carboxylate synthase: menD (H4N58_17190).
Step 3: 2-Succinyl-5-enolpyruvyl-6-hydroxy-3-cyclohexene-1-carboxylate <=> (1R,6R)-6-Hydroxy-2-succinylcyclohexa-2,4-diene-1-carboxylate. Reaction R08166. No gene is listed for this step.
Step 4: (1R,6R)-6-Hydroxy-2-succinylcyclohexa-2,4-diene-1-carboxylate <=> 2-Succinylbenzoate. 2-Succinylbenzoate + H2O <=> (1R,6R)-6-Hydroxy-2-succinylcyclohexa-2,4-diene-1-carboxylate (R04031, EC 4.2.1.113). Catalysed by o-succinylbenzoate synthase: H4N58_17195.
Step 5: 2-Succinylbenzoate <=> 2-Succinylbenzoyl-CoA. ATP + 2-Succinylbenzoate + CoA <=> AMP + Diphosphate + 2-Succinylbenzoyl-CoA (R04030, EC 6.2.1.26). Catalysed by o-succinylbenzoate---CoA ligase: H4N58_17205.
Step 6: 2-Succinylbenzoyl-CoA <=> 1,4-Dihydroxy-2-naphthoyl-CoA. 2-Succinylbenzoyl-CoA <=> 1,4-Dihydroxy-2-naphthoyl-CoA + H2O (R07263, EC 4.1.3.36). Catalysed by naphthoate synthase: menB (H4N58_02430).
Step 7: 1,4-Dihydroxy-2-naphthoyl-CoA <=> 1,4-Dihydroxy-2-naphthoate. 1,4-Dihydroxy-2-naphthoyl-CoA + H2O <=> 1,4-Dihydroxy-2-naphthoate + CoA (R07262, EC 3.1.2.28). Catalysed by 1,4-dihydroxy-2-naphthoyl-CoA hydrolase: H4N58_19485.
Step 8: 1,4-Dihydroxy-2-naphthoate + all-trans-Polyprenyl diphosphate <=> Demethylmenaquinol. all-trans-Polyprenyl diphosphate + 1,4-Dihydroxy-2-naphthoate <=> Demethylmenaquinol + Diphosphate + CO2 (R10757, EC 2.5.1.74). Catalysed by 1,4-dihydroxy-2-naphthoate polyprenyltransferase: H4N58_17210.
Step 9: Demethylmenaquinol <=> Menaquinol. Demethylmenaquinol + S-Adenosyl-L-methionine <=> Menaquinol + S-Adenosyl-L-homocysteine (R09736, EC 2.1.1.163). Catalysed by demethylmenaquinone methyltransferase / 2-methoxy-6-polyprenyl-1,4-benzoquinol methylase: H4N58_17040.

Methionine biosynthesis, aspartate => homoserine => methionine (module M00017, partly present)
Step 1: L-Aspartate <=> 4-Phospho-L-aspartate. Reaction R00480 (H4N58_01430), as in step 1 of module M00016.
Step 2: 4-Phospho-L-aspartate <=> L-Aspartate 4-semialdehyde. Reaction R02291 (H4N58_01435), as in step 2 of module M00016.
Step 3: L-Aspartate 4-semialdehyde <=> L-Homoserine. Reaction R01773 (H4N58_05860), as in step 3 of module M00018. Alternatively: Reaction R01775 (H4N58_05860), as in step 3 of module M00018.
Step 4: L-Homoserine <=> O-Succinyl-L-homoserine. Reaction R01777. No gene is listed for this step.
Step 5: O-Succinyl-L-homoserine <=> L-Cystathionine. O-Succinyl-L-homoserine + L-Cysteine <=> L-Cystathionine + Succinate (R03260, EC 2.5.1.48). Catalysed by cystathionine gamma-synthase: H4N58_04440, H4N58_06970.
Step 6: From the product of step 3: L-Homoserine <=> O-Phospho-L-homoserine. Reaction R01771 (H4N58_05870), as in step 4 of module M00018.
Step 7: O-Phospho-L-homoserine <=> L-Cystathionine. Reaction R13363. No gene is listed for this step.
Step 8: L-Cystathionine <=> L-Homocysteine. L-Cystathionine + H2O <=> L-Homocysteine + Ammonia + Pyruvate (R01286, EC 4.4.1.13). Catalysed by cysteine-S-conjugate beta-lyase: H4N58_09655.
Step 9: L-Homocysteine <=> L-Methionine. 5-Methyltetrahydrofolate + L-Homocysteine <=> Tetrahydrofolate + L-Methionine (R00946, EC 2.1.1.13). Catalysed by 5-methyltetrahydrofolate--homocysteine methyltransferase: metH (H4N58_10365).

Phenylacetate degradation, phenylaxetate => acetyl-CoA/succinyl-CoA (module M00878, partly present)
Step 1: Phenylacetic acid <=> Phenylacetyl-CoA. Reaction R02539. No gene is listed for this step.
Step 2: Phenylacetyl-CoA <=> 2-(1,2-Epoxy-1,2-dihydrophenyl)acetyl-CoA. Phenylacetyl-CoA + Oxygen + NADPH + H+ <=> 2-(1,2-Epoxy-1,2-dihydrophenyl)acetyl-CoA + H2O + NADP+ (R09838, EC 1.14.13.149). Catalysed by ring-1,2-phenylacetyl-CoA epoxidase subunit PaaA: paaA (H4N58_00255); ring-1,2-phenylacetyl-CoA epoxidase subunit PaaB: paaB (H4N58_00260); ring-1,2-phenylacetyl-CoA epoxidase subunit PaaC: paaC (H4N58_00265); ring-1,2-phenylacetyl-CoA epoxidase subunit PaaD: paaJ (H4N58_00270); ring-1,2-phenylacetyl-CoA epoxidase subunit PaaE: paaK (H4N58_00275).
Step 3: 2-(1,2-Epoxy-1,2-dihydrophenyl)acetyl-CoA <=> 2-Oxepin-2(3H)-ylideneacetyl-CoA (R09837, EC 5.3.3.18). Catalysed by 2-(1,2-epoxy-1,2-dihydrophenyl)acetyl-CoA isomerase: H4N58_04900.
Step 4: 2-Oxepin-2(3H)-ylideneacetyl-CoA <=> 3-Oxo-5,6-dehydrosuberyl-CoA semialdehyde. 2-Oxepin-2(3H)-ylideneacetyl-CoA + H2O <=> 3-Oxo-5,6-dehydrosuberyl-CoA semialdehyde (R09836, EC 3.3.2.12). Catalysed by oxepin-CoA hydrolase / 3-oxo-5,6-dehydrosuberyl-CoA semialdehyde dehydrogenase: paaZ (H4N58_00250).
Step 5: 3-Oxo-5,6-dehydrosuberyl-CoA semialdehyde <=> 3-Oxo-5,6-dehydrosuberyl-CoA. 3-Oxo-5,6-dehydrosuberyl-CoA semialdehyde + NADP+ + H2O <=> 3-Oxo-5,6-dehydrosuberyl-CoA + NADPH + H+ (R09820, EC 1.2.1.91). Catalysed by oxepin-CoA hydrolase / 3-oxo-5,6-dehydrosuberyl-CoA semialdehyde dehydrogenase: paaZ.
Step 6: 3-Oxo-5,6-dehydrosuberyl-CoA <=> 5-Carboxy-2-pentenoyl-CoA. 3-Oxo-5,6-dehydrosuberyl-CoA + CoA <=> 5-Carboxy-2-pentenoyl-CoA + Acetyl-CoA (R09839, EC 2.3.1.223). Catalysed by 2-(1,2-epoxy-1,2-dihydrophenyl)acetyl-CoA isomerase: H4N58_04900.
Step 7: 5-Carboxy-2-pentenoyl-CoA <=> (3S)-3-Hydroxyadipyl-CoA. 5-Carboxy-2-pentenoyl-CoA + H2O <=> (3S)-3-Hydroxyadipyl-CoA (R06942, EC 4.2.1.17). Catalysed by enoyl-CoA hydratase: H4N58_13480; 3-hydroxyacyl-CoA dehydrogenase / enoyl-CoA hydratase / 3-hydroxybutyryl-CoA epimerase: H4N58_03155, H4N58_19105.
Step 8: (3S)-3-Hydroxyadipyl-CoA <=> 3-Oxoadipyl-CoA. (3S)-3-Hydroxyadipyl-CoA + NAD+ <=> 3-Oxoadipyl-CoA + NADH + H+ (R06941, EC 1.1.1.157, 1.1.1.35). Catalysed by 3-hydroxyacyl-CoA dehydrogenase: H4N58_05830; 3-hydroxybutyryl-CoA dehydrogenase: H4N58_05830, H4N58_02000, H4N58_06025; 3-hydroxyacyl-CoA dehydrogenase / enoyl-CoA hydratase / 3-hydroxybutyryl-CoA epimerase: H4N58_03155, H4N58_19105.
Step 9: 3-Oxoadipyl-CoA <=> Succinyl-CoA. Succinyl-CoA + Acetyl-CoA <=> CoA + 3-Oxoadipyl-CoA (R00829, EC 2.3.1.16). Catalysed by acetyl-CoA acyltransferase: H4N58_19865.

Cobalamin biosynthesis, cobyrinate a,c-diamide => cobalamin (module M00122, partly present)
Step 1: Cob(II)yrinate a,c diamide <=> Adenosyl cobyrinate a,c diamide. 2 ATP + 2 Cob(II)yrinate a,c diamide + [Reduced NADPH---hemoprotein reductase] <=> 2 Triphosphate + 2 Adenosyl cobyrinate a,c diamide + [Oxidized NADPH---hemoprotein reductase] (R12184, EC 2.5.1.17). Catalysed by cob(I)alamin adenosyltransferase: H4N58_05970.
Step 2: Adenosyl cobyrinate a,c diamide <=> Adenosyl cobyrinate hexaamide. Reaction R05225. No gene is listed for this step.
Step 3: Adenosyl cobyrinate hexaamide <=> Adenosyl cobinamide. Reaction R07302. No gene is listed for this step.
Step 4: Adenosyl cobinamide <=> Adenosyl cobinamide phosphate. Adenosyl cobinamide + ATP <=> Adenosyl cobinamide phosphate + ADP (R05221, EC 2.7.1.156). Catalysed by adenosylcobinamide kinase / adenosylcobinamide-phosphate guanylyltransferase: H4N58_17955. Alternatively: Adenosyl cobinamide + GTP <=> Adenosyl cobinamide phosphate + GDP (R06558, EC 2.7.1.156). Catalysed by adenosylcobinamide kinase / adenosylcobinamide-phosphate guanylyltransferase: H4N58_17955.
